One subsystem of 163 (emmaatlls/git_repository_emma), a genome-scale metabolic model of an organism or community that the file does not name: 4 reactions and 3 genes.
The model file names no subsystems; reactions are grouped by the subsystem or pathway that their identifiers have in BiGG, VMH, KEGG or MetaCyc, so a group may be only a fragment of its pathway.

reaction | equation | compartment | EC | gene rule | PMID
Benzoylsuccinyl-CoA thiolase | Coenzyme A + 4 H+ + O-Succinylbenzoyl-CoA ⇌ Benzoyl-CoA + Succinyl-CoA | cytosol | - | - | -
Succinyl:benzoate CoA transferase | Benzoate + 4 H+ + Succinyl-CoA ⇌ Benzoyl-CoA + Succinate | cytosol | - | PLDIME_05040 | -
Benzaldehyde dehydrogenase | Benzaldehyde + H2O + Nicotinamide adenine dinucleotide ⇌ Benzoate + 2 H+ + Nicotinamide adenine dinucleotide - reduced | cytosol | 1.2.1.28, 1.2.1.29 | PLDIME_04466 | -
4-hydroxybenzaldehyde dehydrogenase | 4-Hydroxybenzaldehyde + H2O + Nicotinamide adenine dinucleotide ⇌ 4-Hydroxybenzoate + 2 H+ + Nicotinamide adenine dinucleotide - reduced | cytosol | 1.2.1.28, 1.2.1.64 | PLDIME_04457 or PLDIME_04466 | -

Subsystem: Aromatic Compound degradation